Lysine metabolism in Pseudomonas aeruginosa
Subsystem of Pseudomonas_aeruginosa_KBase_DEMETER (hzauzqy/Exogenous-Nutrients), a genome-scale metabolic model of Pseudomonas aeruginosa. It holds 14 reactions and 14 genes.

reaction | equation | compartment | EC | gene rule | PMID
dihydrodipicolinate synthase | L-Aspartate 4-semialdehyde + Pyruvate -> 2,3-Dihydrodipicolinate + 2 H2O + H+ | cytosol | - | Pseudomonas_paraeruginosa_ATCC_9027.fna_assembly.RAST.CDS.3564 or Pseudomonas_paraeruginosa_ATCC_9027.fna_assembly.RAST.CDS.574 | -
dihydrodipicolinate reductase (NADPH) | 2,3-Dihydrodipicolinate + H+ + NADPH -> NADP+ + 2,3,4,5-Tetrahydrodipicolinate | cytosol | 1.3.1.26 | Pseudomonas_paraeruginosa_ATCC_9027.fna_assembly.RAST.CDS.2573 | -
2,3,4,5-Tetrahydrodipicolinate:NAD+ oxidoreductase | NAD+ + 2,3,4,5-Tetrahydrodipicolinate <-> 2,3-Dihydrodipicolinate + H+ + NADH | cytosol | - | Pseudomonas_paraeruginosa_ATCC_9027.fna_assembly.RAST.CDS.2573 | -
tetrahydrodipicolinate succinylase | H2O + Succinyl-CoA + 2,3,4,5-Tetrahydrodipicolinate -> CoA + N-Succinyl-2-L-amino-6-oxoheptanedioate | cytosol | 2.3.1.117 | Pseudomonas_paraeruginosa_ATCC_9027.fna_assembly.RAST.CDS.4440 | -
succinyldiaminopimelate transaminase | 2-Oxoglutarate + N-Succinyl-LL-2,6-diaminoheptanedioate <-> L-glutamate + N-Succinyl-2-L-amino-6-oxoheptanedioate | cytosol | 2.6.1.17 | Pseudomonas_paraeruginosa_ATCC_9027.fna_assembly.RAST.CDS.4447 | -
5-aminopentanoate:2-oxoglutarate aminotransferase | 5-Aminopentanoate + 2-Oxoglutarate <-> L-glutamate + 5-Oxopentanoate | cytosol | 2.6.1.48 | Pseudomonas_paraeruginosa_ATCC_9027.fna_assembly.RAST.CDS.607 | -
L-2-Amino-6-oxopimelate conversion to 2,3,4,5-Tetrahydrodipicolinate (spontaneous) | L-2-Amino-6-oxopimelate -> H2O + H+ + 2,3,4,5-Tetrahydrodipicolinate | cytosol | - | - | -
L-pipecolate oxidase (1.5.3.7) | L-pipecolic acid + O2 -> Hydrogen peroxide + H+ + 1-piperideine-6-carboxylate | cytosol | - | Pseudomonas_paraeruginosa_ATCC_9027.fna_assembly.RAST.CDS.3533 | -
succinyl-diaminopimelate desuccinylase | H2O + N-Succinyl-LL-2,6-diaminoheptanedioate -> LL-2,6-Diaminoheptanedioate + Succinate | cytosol | 3.5.1.18 | Pseudomonas_paraeruginosa_ATCC_9027.fna_assembly.RAST.CDS.3401 | -
diaminopimelate epimerase | LL-2,6-Diaminoheptanedioate <-> meso-2,6-Diaminoheptanedioate | cytosol | 5.1.1.7 | Pseudomonas_paraeruginosa_ATCC_9027.fna_assembly.RAST.CDS.830 | -
diaminopimelate decarboxylase | meso-2,6-Diaminoheptanedioate + H+ -> CO2 + L-lysine | cytosol | 4.1.1.20 | Pseudomonas_paraeruginosa_ATCC_9027.fna_assembly.RAST.CDS.831 | -
L-Lysine:oxygen 2-oxidoreductase (decarboxylating) | L-lysine + O2 -> 5-Aminopentanamide + CO2 + H2O | cytosol | - | Pseudomonas_paraeruginosa_ATCC_9027.fna_assembly.RAST.CDS.478 | -
5-Aminopentanamide amidohydrolase | 5-Aminopentanamide + H2O -> 5-Aminopentanoate + Ammonium | cytosol | 3.5.1.30 | Pseudomonas_paraeruginosa_ATCC_9027.fna_assembly.RAST.CDS.4508 | -
lysine decarboxylase | H+ + L-lysine -> 1,5-Diaminopentane + CO2 | cytosol | 4.1.1.18 | Pseudomonas_paraeruginosa_ATCC_9027.fna_assembly.RAST.CDS.3223 or Pseudomonas_paraeruginosa_ATCC_9027.fna_assembly.RAST.CDS.2428 | -

Genes: Pseudomonas_paraeruginosa_ATCC_9027.fna_assembly.RAST.CDS.4508, Pseudomonas_paraeruginosa_ATCC_9027.fna_assembly.RAST.CDS.607, Pseudomonas_paraeruginosa_ATCC_9027.fna_assembly.RAST.CDS.831, Pseudomonas_paraeruginosa_ATCC_9027.fna_assembly.RAST.CDS.830, Pseudomonas_paraeruginosa_ATCC_9027.fna_assembly.RAST.CDS.2573, Pseudomonas_paraeruginosa_ATCC_9027.fna_assembly.RAST.CDS.3564, Pseudomonas_paraeruginosa_ATCC_9027.fna_assembly.RAST.CDS.574, Pseudomonas_paraeruginosa_ATCC_9027.fna_assembly.RAST.CDS.3533, Pseudomonas_paraeruginosa_ATCC_9027.fna_assembly.RAST.CDS.478, Pseudomonas_paraeruginosa_ATCC_9027.fna_assembly.RAST.CDS.3223, Pseudomonas_paraeruginosa_ATCC_9027.fna_assembly.RAST.CDS.2428, Pseudomonas_paraeruginosa_ATCC_9027.fna_assembly.RAST.CDS.3401, Pseudomonas_paraeruginosa_ATCC_9027.fna_assembly.RAST.CDS.4447, Pseudomonas_paraeruginosa_ATCC_9027.fna_assembly.RAST.CDS.4440